Cardiolipin Biosynthesis CL(13:0/14:0/15:0/i-18:0) (SMP0666226)

Organism: Rattus norvegicus
Category: Metabolite Pathway / Metabolic
Propagated by homology from SMP0225537

Description:
Cardiolipin (CL) is an important component of the inner mitochondrial membrane where it constitutes about 20% of the total lipid composition. It is essential for the optimal function of numerous enzymes that are involved in mitochondrial energy metabolism (Wikipedia). Cardiolipin biosynthesis occurs mainly in the mitochondria, but there also exists an alternative synthesis route for CDP-diacylglycerol that takes place in the endoplasmic reticulum. This second route may supplement this pathway. All membrane-localized enzymes are coloured dark green in the image. First, dihydroxyacetone phosphate (or glycerone phosphate) from glycolysis is used by the cytosolic enzyme glycerol-3-phosphate dehydrogenase [NAD(+)] to synthesize sn-glycerol 3-phosphate. Second, the mitochondrial outer membrane enzyme glycerol-3-phosphate acyltransferase esterifies an acyl-group to the sn-1 position of sn-glycerol 3-phosphate to form 1-acyl-sn-glycerol 3-phosphate (lysophosphatidic acid or LPA). Third, the enzyme 1-acyl-sn-glycerol-3-phosphate acyltransferase converts LPA into phosphatidic acid (PA or 1,2-diacyl-sn-glycerol 3-phosphate) by esterifying an acyl-group to the sn-2 position of the glycerol backbone. PA is then transferred to the inner mitochondrial membrane to continue cardiolipin synthesis. Fourth, magnesium-dependent phosphatidate cytidylyltransferase catalyzes the conversion of PA into CDP-diacylglycerol. Fifth, CDP-diacylglycerol--glycerol-3-phosphate 3-phosphatidyltransferase synthesizes phosphatidylglycerophosphate (PGP). Sixth, phosphatidylglycerophosphatase and protein-tyrosine phosphatase dephosphorylates PGP to form phosphatidylglycerol (PG). Last, cardiolipin synthase catalyzes the synthesis of cardiolipin by transferring a phosphatidyl group from a second CDP-diacylglycerol to PG. It requires a divalent metal cation cofactor.

References:
PMID 15057822, PMID 22673903, PMID 15489334, PMID 15632090